One subsystem of AGORA2 Streptococcus mutans TCI 138, a genome-scale metabolic model of Streptococcus mutans TCI 138, version 2.01: 5 reactions and 9 genes.

1. Aminobutyraldehyde Dehydrogenase, EC 1.2.1.-, 1.2.1.19, 1.2.1.3
   4-Aminobutanal + Water + Nicotinamide adenine dinucleotide => 4-Aminobutanoate + 2 proton + Nicotinamide adenine dinucleotide - reduced  (cytosol)
   Genes: WP_002277970.1 or K77_RS0104200
   Rhea 19108; KEGG R02549; MetaNetX MNXR95191

2. beta-Alanyl-CoA cmmonia-lyase
   beta-Alanyl-CoA <=> proton + Ammonium + acryloyl-CoA(4-)  (cytosol)
   Genes: K77_RS0101360 or WP_002262512.1

3. beta-Alanyl-N(pai)-methyl-L-histidine hydrolase
   Anserine + Water <=> 3-Methylhistidine + beta-alanine  (cytosol)
   Genes: K77_RS0106720

4. N-(D-1-carboxyethyl)-beta-alanine:NAD+ oxidoreductase(beta-alanine-forming)
   beta-Alanopine + Water + Nicotinamide adenine dinucleotide <=> beta-alanine + proton + Nicotinamide adenine dinucleotide - reduced + Pyruvate  (cytosol)
   Genes: K77_RS0104015 or I6L88_RS04590

5. N-Acetyl-beta-alanine amidohydrolase
   Water + N-Acetyl-beta-alanine <=> Acetate + beta-alanine  (cytosol)
   Genes: WP_019312723.1 or K77_RS0101810

Subsystem: Beta-alanine metabolism